Ubiquinone and other terpenoid-quinone biosynthesis in an organism or community that the file does not name
Subsystem of Sporosarcina_sp_MAG_02_testmultiplegenomes (TheMEMOLab/SalmonMicrobialGenomeAtlas_SMGA), a genome-scale metabolic model of an organism or community that the file does not name. It holds 16 reactions and 17 genes.
The model file names no subsystems; reactions are grouped by the subsystem or pathway that their identifiers have in BiGG, VMH, KEGG or MetaCyc, so a group may be only a fragment of its pathway.

- 2-Oxoglutarate + L-Tyrosine <-> L-Glutamate + 3-(4-Hydroxyphenyl)pyruvate in the cytosol. L tyrosine 2 oxoglutarate aminotransferase (EC 2.6.1.1, 2.6.1.5, 2.6.1.57), encoded by (Sporosarcina_sp._MAG_02__testmultiplegenomes.RAST.CDS.1786 or Sporosarcina_sp._MAG_02__testmultiplegenomes.RAST.CDS.1485 or Sporosarcina_sp._MAG_02__testmultiplegenomes.RAST.CDS.211 or Sporosarcina_sp._MAG_02__testmultiplegenomes.RAST.CDS.1846) or (Sporosarcina_sp._MAG_02__testmultiplegenomes.RAST.CDS.2494 and (Sporosarcina_sp._MAG_02__testmultiplegenomes.RAST.CDS.2494 or Sporosarcina_sp._MAG_02__testmultiplegenomes.RAST.CDS.2639)).
- Chorismate -> Pyruvate + 4-Hydroxybenzoate in the cytosol. chorismate pyruvate lyase 4 hydroxybenzoate forming (EC 4.1.3.40), encoded by unknown gene.
- 4-Hydroxybenzoate + All-trans-Octaprenyl diphosphate -> H+ + Diphosphate + 3-Octaprenyl-4-hydroxybenzoate in the cytosol. all trans octaprenyl diphosphate 4 hydroxybenzoate 3 octaprenyltransferase (EC 2.5.1.-, 2.5.1.39), encoded by unknown gene.
- H+ + 3-Octaprenyl-4-hydroxybenzoate -> CO2 + 2-Octaprenylphenol in the cytosol. 3 octaprenyl 4 hydroxybenzoate carboxy lyase (EC 4.1.1.-), encoded by unknown gene.
- H+ + O2 + NADPH + 2-Octaprenylphenol -> H2O + NADP+ + 2-Octaprenyl-6-hydroxyphenol in the cytosol. R04987 (EC 1.14.13.-), encoded by Sporosarcina_sp._MAG_02__testmultiplegenomes.RAST.CDS.300 or Sporosarcina_sp._MAG_02__testmultiplegenomes.RAST.CDS.3017 or Sporosarcina_sp._MAG_02__testmultiplegenomes.RAST.CDS.1925.
- S-Adenosyl-L-methionine + 2-Octaprenyl-6-hydroxyphenol -> H+ + S-Adenosyl-L-homocysteine + 2-Octaprenyl-6-methoxyphenol in the cytosol. S adenosyl L methionine 3 all trans octaprenylbenzene 1 2 diol 2 O methyltransferase (EC 2.1.1.222), encoded by unknown gene.
- O2 + NADPH + 2-Octaprenyl-6-methoxyphenol -> H2O + H+ + NADP+ + 2-Octaprenyl-6-methoxy-1,4-benzoquinone in the cytosol. R04989 (EC 1.14.13.-), encoded by unknown gene.
- S-Adenosyl-L-methionine + 2-Octaprenyl-6-methoxy-1,4-benzoquinone -> H+ + S-Adenosyl-L-homocysteine + 2-Octaprenyl-3-methyl-6-methoxy-1,4-benzoquinone in the cytosol. R_rxn03397 (EC 2.1.1.201), encoded by Sporosarcina_sp._MAG_02__testmultiplegenomes.RAST.CDS.1640.
- H+ + O2 + NADPH + 2-Octaprenyl-3-methyl-6-methoxy-1,4-benzoquinone -> H2O + NADP+ + ocmhmxbq in the cytosol. 2 Octaprenyl 3 methyl 6 methoxy 1 4 benzoquinone NADPH2 oxygen oxidoreductase (EC 1.14.13.-), encoded by unknown gene.
- S-Adenosyl-L-methionine + ocmhmxbq -> H+ + S-Adenosyl-L-homocysteine + Ubiquinone-8 in the cytosol. R05614 (EC 2.1.1.64), encoded by unknown gene.
- Chorismate <-> Isochorismate in the cytosol. chorismate hydroxymutase (EC 5.4.4.2, 5.4.99.6), encoded by Sporosarcina_sp._MAG_02__testmultiplegenomes.RAST.CDS.2667 or Sporosarcina_sp._MAG_02__testmultiplegenomes.RAST.CDS.2667.
- H+ + 2-Oxoglutarate + Isochorismate -> CO2 + 2s5epchc in the cytosol. 2 succinyl 5 enolpyruvyl 6 hydroxy 3 cyclohexene 1 carboxylate synthase (EC 2.2.1.9), encoded by Sporosarcina_sp._MAG_02__testmultiplegenomes.RAST.CDS.2668.
- 2s5epchc -> Pyruvate + 2-Succinyl-6-hydroxy-2,4-cyclohexadiene-1-carboxylate in the cytosol. 2 succinyl 6 hydroxy 2 4 cyclohexadiene 1 carboxylate synthase (EC 4.2.99.20), encoded by Sporosarcina_sp._MAG_02__testmultiplegenomes.RAST.CDS.2669.
- 2-Succinyl-6-hydroxy-2,4-cyclohexadiene-1-carboxylate -> H2O + O-Succinylbenzoate in the cytosol. 1R 6R 6 hydroxy 2 succinylcyclohexa 2 4 diene 1 carboxylate hydrolyase 2 succinylbenzoate forming (EC 4.2.1.113), encoded by Sporosarcina_sp._MAG_02__testmultiplegenomes.RAST.CDS.2895.
- ATP + CoA + O-Succinylbenzoate -> H+ + Diphosphate + AMP + O-Succinylbenzoyl-CoA in the cytosol. O Succinylbenzoate CoA ligase AMP forming (EC 6.2.1.26), encoded by Sporosarcina_sp._MAG_02__testmultiplegenomes.RAST.CDS.2411.
- H+ + O-Succinylbenzoyl-CoA -> H2O + dhnacoa in the cytosol. 4 2 carboxyphenyl 4 oxobutanoyl CoA dehydratase cyclizing (EC 4.1.3.36), encoded by Sporosarcina_sp._MAG_02__testmultiplegenomes.RAST.CDS.2670 or Sporosarcina_sp._MAG_02__testmultiplegenomes.RAST.CDS.2412.